Lactobacillus rhamnosus strain L156.4 (Tjmoutinho/Lactobacillus): Riboflavin metabolism
Organism: Lacticaseibacillus rhamnosus
3 reactions and 2 genes.
The model file names no subsystems; reactions are grouped by the subsystem or pathway that their identifiers have in BiGG, VMH, KEGG or MetaCyc, so a group may be only a fragment of its pathway.

1. ATP:riboflavin 5'-phosphotransferase (rxn00392_c), EC 2.7.1.26
   ATP + Riboflavin <-> ADP + FMN + H+  (cytosol)
   Genes: 47715_._248_._peg_._1313 and 47715_._248_._peg_._1313

2. ATP:FMN adenylyltransferase (rxn00122_c), EC 2.7.7.2
   ATP + FMN -> PPi + FAD  (cytosol)
   Genes: 47715_._248_._peg_._1313 and 47715_._248_._peg_._1313

3. 2,5-Diamino-6-hydroxy-4-(5-phosphoribosylamino)-pyrimidine 2-aminohydrolase (rxn02475_c), EC 3.5.4.26
   H2O + H+ + 2,5-Diamino-6-(5'-phosphoribosylamino)-4-pyrimidineone -> NH3 + 5-Amino-6--5-phosphoribosylaminouracil  (cytosol)
   Genes: 47715_._248_._peg_._853